Reactions with no subsystem in Achromobacter xylosoxidans
Subsystem of Achromobacter xylosoxidans GCA_001299415.1 (cristalzucsd/Achromobacter_xylosoxidans), a genome-scale metabolic model of Achromobacter xylosoxidans. It holds 19 reactions and 9 genes.

reaction | equation | compartment | EC | gene rule | PMID
Superoxide dismutase | 2 H+ + 2 Superoxide anion -> O2 + Hydrogen peroxide | periplasm | 1.15.1.1 | G_CUK20061__46__1 or G_CUK20061__46__1 or G_CUJ93555__46__1 or G_CUK02944__46__1 | -
DsbC:glutathione thiotransferase | Protein disulfide isomerase II (oxidized) + 2 Reduced glutathione -> Protein disulfide isomerase II (reduced) + Oxidized glutathione | periplasm | - | G_CUK14987__46__1 | -
NADH peroxidase | H+ + Hydrogen peroxide + NADH -> NAD+ + 2 H2O | cytoplasm | 1.11.1.1 | G_CUK05698__46__1 | -
Aminopeptidase | H2O + L alanylglycine <-> L-Alanine + Glycine | cytoplasm | - | - | -
E. coli biomass objective function (iML1515) - core - with 75.37 GAM estimate | 0.000714625 10-Formyltetrahydrofolate [cytoplasm] + 0.000714625 Pyridoxal 5'-phosphate [cytoplasm] + 0.000492846 Two disacharide linked murein units, tripeptide crosslinked tetrapeptide (A2pm->D-ala) (middle of chain) [periplasm] + 0.192098 L-Threonine [cytoplasm] + 0.000714625 Reduced glutathione [cytoplasm] + 0.000714625 Thiamine diphosphate [cytoplasm] + 0.000255337 Nickel [cytoplasm] + 0.000546247 Manganese [cytoplasm] + 2.24322e-05 Molybdopterin guanine dinucleotide [cytoplasm] + 0.000714625 Siroheme [cytoplasm] + 0.279582 L-Serine [cytoplasm] + 0.176177 CTP [cytoplasm] + 0.000894083 Acetyl-CoA [cytoplasm] + 0.237993 L-Arginine [cytoplasm] + 0.315858 L-Aspartate [cytoplasm] + 0.00109567 Two linked disacharide tripeptide murein units (uncrosslinked, middle of chain) [periplasm] + 0.000714625 5-Methyltetrahydrofolate [cytoplasm] + 0.00586762 NAD+ [cytoplasm] + 0.00685773 Magnesium [cytoplasm] + 0.438244 L-Methionine [cytoplasm] + 0.010287 Ammonium [cytoplasm] + 0.000714625 Chorismate [cytoplasm] + 0.000269566 Zinc [cytoplasm] + 0.000714625 Ubiquinol-8 [cytoplasm] + 0.550902 L-Tyrosine [cytoplasm] + 0.0116256 L-Cysteine [cytoplasm] + 0.000714625 S-Adenosyl-L-methionine [cytoplasm] + 0.280834 L-Tryptophan [cytoplasm] + 0.111063 L-Lysine [cytoplasm] + 75.4606 ATP [cytoplasm] + 0.000714625 5,6,7,8-Tetrahydrofolate [cytoplasm] + 0.0197853 DTTP [cytoplasm] + 0.126409 Phosphatidylethanolamine (dihexadecanoyl, n-C16:0) [periplasm] + 0.0303372 Phosphatidylglycerol (dihexadecanoyl, n-C16:0) [periplasm] + 0.302691 Glycogen [cytoplasm] + 0.0417704 DCTP [cytoplasm] + 0.00842653 Cardiolipin (tetrahexadecanoyl, n-C16:0) [periplasm] + 0.000282021 Cardiolipin (tetraoctadec-11-enoyl, n-C18:1) [periplasm] + 0.00423127 Phosphatidylethanolamine (dioctadec-11-enoyl, n-C18:1) [periplasm] + 1.97629e-05 Co2+ [cytoplasm] + 0.0834495 UTP [cytoplasm] + 0.154303 Potassium [cytoplasm] + 0.00530832 Fe2+ [cytoplasm] + 0.0197611 DATP [cytoplasm] + 0.00143246 NADP+ [cytoplasm] + 0.169985 L-Glutamate [cytoplasm] + 0.385286 L-Isoleucine [cytoplasm] + 0.000714625 Heme O [cytoplasm] + 0.00438347 Two linked disacharide tetrapeptide murein units (uncrosslinked, middle of chain) [periplasm] + 0.0839953 L-Glutamine [cytoplasm] + 0.00101551 Phosphatidylglycerol (dioctadec-11-enoyl, n-C18:1) [periplasm] + 0.00617235 Iron (Fe3+) [cytoplasm] + 2.24322e-05 Molybdopterin cytosine dinucleotide [cytoplasm] + 0.166992 L-Alanine [cytoplasm] + 0.537977 L-Phenylalanine [cytoplasm] + 0.000714625 5,10-Methylenetetrahydrofolate [cytoplasm] + 0.000560476 Copper [cytoplasm] + 0.000176253 Undecaprenyl diphosphate [cytoplasm] + 0.0152015 KDO(2)-lipid IV(A) [extracellular] + 70.457 H2O [cytoplasm] + 0.00411464 Calcium [cytoplasm] + 0.0813022 Glycine [cytoplasm] + 9.93425e-05 Malonyl CoA [cytoplasm] + 0.00443805 Two disacharide linked murein units, tetrapeptide corsslinked tetrapeptide (A2pm->D-ala) (middle of chain) [periplasm] + 0.00411464 Chloride [cytoplasm] + 0.00802618 Phosphatidylethanolamine (dihexadec-9enoyl, n-C16:1) [periplasm] + 0.00822014 L-Histidine [cytoplasm] + 2.05534e-05 [2Fe-2S] iron-sulfur cluster [cytoplasm] + 0.000714625 Riboflavin [cytoplasm] + 0.00192628 Phosphatidylglycerol (dihexadec-9-enoyl, n-C16:1) [periplasm] + 0.00342926 Sulfate [cytoplasm] + 0.106617 Putrescine [cytoplasm] + 0.17603 GTP [cytoplasm] + 6.4092e-06 Biotin [cytoplasm] + 0.000714625 Protoheme [cytoplasm] + 0.00107354 NADPH [cytoplasm] + 0.241178 L-Valine [cytoplasm] + 0.319096 L-Proline [cytoplasm] + 5.53361e-06 Molybdate [cytoplasm] + 0.000205534 [4Fe-4S] iron-sulfur cluster [cytoplasm] + 0.000144207 NADH [cytoplasm] + 0.00184585 CoA [cytoplasm] + 0.192098 L-Asparagine [cytoplasm] + 0.315858 L-Leucine [cytoplasm] + 0.00054824 Three disacharide linked murein units (tetrapeptide crosslinked tetrapeptide (A2pm->D-ala) & tetrapeptide corsslinked tetrapeptide (A2pm->D-ala)) (middle of chain) [periplasm] + 0.0417354 DGTP [cytoplasm] + 0.000714625 FAD [cytoplasm] + 0.000314051 Succinyl-CoA [cytoplasm] + 0.000535079 Cardiolipin (tetrahexadec-9-enoyl, n-C16:1) [periplasm] -> 75.3772 H+ [cytoplasm] + 75.3772 ADP [cytoplasm] + 75.3741 Phosphate [cytoplasm] + 0.642056 Diphosphate [cytoplasm] | several | - | - | -
Aminopeptidase | H2O + Ala Gln <-> L-Glutamine + L-Alanine | cytoplasm | - | - | -
Aminopeptidase | H2O + Ala L glu L <-> L-Glutamate + L-Alanine | cytoplasm | - | - | -
Aminopeptidase | H2O + Ala His <-> L-Alanine + L-Histidine | cytoplasm | - | - | -
Aminopeptidase | H2O + Ala Leu <-> L-Alanine + L-Leucine | cytoplasm | - | - | -
Aminopeptidase | H2O + Ala L Thr L <-> L-Threonine + L-Alanine | cytoplasm | - | - | -
Aminopeptidase | H2O + Met L ala L <-> L-Methionine + L-Alanine | cytoplasm | - | - | -
E. coli biomass objective function (iML1515) - WT - with 75.37 GAM estimate | 0.000223 10-Formyltetrahydrofolate [cytoplasm] + 0.000223 Pyridoxal 5'-phosphate [cytoplasm] + 0.000605 Two disacharide linked murein units, tripeptide crosslinked tetrapeptide (A2pm->D-ala) (middle of chain) [periplasm] + 0.246506 L-Threonine [cytoplasm] + 0.000223 Adenosylcobalamin [cytoplasm] + 0.000223 Reduced glutathione [cytoplasm] + 0.000223 Thiamine diphosphate [cytoplasm] + 0.000307 Nickel [cytoplasm] + 0.000658 Manganese [cytoplasm] + 7e-06 Molybdopterin guanine dinucleotide [cytoplasm] + 0.000223 Siroheme [cytoplasm] + 0.209684 L-Serine [cytoplasm] + 0.129799 CTP [cytoplasm] + 0.000279 Acetyl-CoA [cytoplasm] + 0.28742 L-Arginine [cytoplasm] + 0.234232 L-Aspartate [cytoplasm] + 0.001345 Two linked disacharide tripeptide murein units (uncrosslinked, middle of chain) [periplasm] + 0.000223 5-Methyltetrahydrofolate [cytoplasm] + 0.001787 NAD+ [cytoplasm] + 0.008253 Magnesium [cytoplasm] + 0.149336 L-Methionine [cytoplasm] + 0.012379 Ammonium [cytoplasm] + 0.000223 Chorismate [cytoplasm] + 0.000324 Zinc [cytoplasm] + 0.000223 Ubiquinol-8 [cytoplasm] + 0.133993 L-Tyrosine [cytoplasm] + 0.088988 L-Cysteine [cytoplasm] + 0.000223 S-Adenosyl-L-methionine [cytoplasm] + 0.055234 L-Tryptophan [cytoplasm] + 0.333448 L-Lysine [cytoplasm] + 75.5522 ATP [cytoplasm] + 0.000223 5,6,7,8-Tetrahydrofolate [cytoplasm] + 0.024805 DTTP [cytoplasm] + 0.044164 Phosphatidylethanolamine (dihexadecanoyl, n-C16:0) [periplasm] + 0.010599 Phosphatidylglycerol (dihexadecanoyl, n-C16:0) [periplasm] + 0.154187 Glycogen [cytoplasm] + 0.025612 DCTP [cytoplasm] + 0.002944 Cardiolipin (tetrahexadecanoyl, n-C16:0) [periplasm] + 0.00118 Cardiolipin (tetraoctadec-11-enoyl, n-C18:1) [periplasm] + 0.008151 Core oligosaccharide lipid A [extracellular] + 0.017704 Phosphatidylethanolamine (dioctadec-11-enoyl, n-C18:1) [periplasm] + 2.4e-05 Co2+ [cytoplasm] + 0.140101 UTP [cytoplasm] + 0.18569 Potassium [cytoplasm] + 0.006388 Fe2+ [cytoplasm] + 0.024805 DATP [cytoplasm] + 0.000112 NADP+ [cytoplasm] + 0.255712 L-Glutamate [cytoplasm] + 0.006744 Spermidine [cytoplasm] + 0.282306 L-Isoleucine [cytoplasm] + 0.000223 Heme O [cytoplasm] + 0.005381 Two linked disacharide tetrapeptide murein units (uncrosslinked, middle of chain) [periplasm] + 0.255712 L-Glutamine [cytoplasm] + 0.004249 Phosphatidylglycerol (dioctadec-11-enoyl, n-C18:1) [periplasm] + 0.007428 Iron (Fe3+) [cytoplasm] + 7e-06 Molybdopterin cytosine dinucleotide [cytoplasm] + 0.499149 L-Alanine [cytoplasm] + 0.180021 L-Phenylalanine [cytoplasm] + 0.000223 5,10-Methylenetetrahydrofolate [cytoplasm] + 0.000223 2-Demethylmenaquinol 8 [cytoplasm] + 0.000674 Copper [cytoplasm] + 3e-06 Lipoate (protein bound) [cytoplasm] + 5.5e-05 Undecaprenyl diphosphate [cytoplasm] + 70.0288 H2O [cytoplasm] + 0.004952 Calcium [cytoplasm] + 0.595297 Glycine [cytoplasm] + 3.1e-05 Malonyl CoA [cytoplasm] + 0.005448 Two disacharide linked murein units, tetrapeptide corsslinked tetrapeptide (A2pm->D-ala) (middle of chain) [periplasm] + 0.000223 Menaquinol 8 [cytoplasm] + 0.004952 Chloride [cytoplasm] + 0.03435 Phosphatidylethanolamine (dihexadec-9enoyl, n-C16:1) [periplasm] + 0.092056 L-Histidine [cytoplasm] + 2.5e-05 [2Fe-2S] iron-sulfur cluster [cytoplasm] + 0.000223 Riboflavin [cytoplasm] + 0.008244 Phosphatidylglycerol (dihexadec-9-enoyl, n-C16:1) [periplasm] + 0.004126 Sulfate [cytoplasm] + 0.03327 Putrescine [cytoplasm] + 0.209121 GTP [cytoplasm] + 2e-06 Biotin [cytoplasm] + 0.000223 Protoheme [cytoplasm] + 0.000335 NADPH [cytoplasm] + 0.411184 L-Valine [cytoplasm] + 0.214798 L-Proline [cytoplasm] + 7e-06 Molybdate [cytoplasm] + 0.000248 [4Fe-4S] iron-sulfur cluster [cytoplasm] + 4.5e-05 NADH [cytoplasm] + 0.000168 CoA [cytoplasm] + 0.234232 L-Asparagine [cytoplasm] + 0.437778 L-Leucine [cytoplasm] + 0.000223 Enterochelin [cytoplasm] + 0.000673 Three disacharide linked murein units (tetrapeptide crosslinked tetrapeptide (A2pm->D-ala) & tetrapeptide corsslinked tetrapeptide (A2pm->D-ala)) (middle of chain) [periplasm] + 0.025612 DGTP [cytoplasm] + 0.000223 FAD [cytoplasm] + 9.8e-05 Succinyl-CoA [cytoplasm] + 0.00229 Cardiolipin (tetrahexadec-9-enoyl, n-C16:1) [periplasm] -> 75.3772 H+ [cytoplasm] + 75.3772 ADP [cytoplasm] + 75.3732 Phosphate [cytoplasm] + 0.749831 Diphosphate [cytoplasm] | several | - | - | -
Aminopeptidase | H2O + Gly Met <-> L-Methionine + Glycine | cytoplasm | - | - | -
Aminopeptidase | H2O + Gly Gln <-> L-Glutamine + Glycine | cytoplasm | - | - | -
DsbD reductase | Fused thiol:disulfide interchange protein (oxidized) + Reduced thioredoxin -> Fused thiol:disulfide interchange protein (reduced) + Oxidized thioredoxin | cytoplasm | - | G_CUK22383__46__1 and G_CUK08143__46__1 | -
Glutaredoxin reductase | 2 Reduced glutathione + Glutaredoxin (oxidized) -> Glutaredoxin (reduced) + Oxidized glutathione | cytoplasm | 1.8.4.2 | G_CUK08143__46__1 | -
DsbG:glutathione thiotransferase | Periplasmic disulfide isomerase/thiol-disulphide oxidase (oxidized) + 2 Reduced glutathione -> Oxidized glutathione + Periplasmic disulfide isomerase/thiol-disulphide oxidase (reduced) | periplasm | - | G_CUK03999__46__1 | -
Pyruvate oximation | Pyruvate + H+ + Hydroxylamine -> H2O + Pyruvic oxime | periplasm | - | none (spontaneous) | -
Pyruvic oxime dioxygenase | O2 + Pyruvic oxime -> Pyruvate + 2 H+ + Nitrite | periplasm | - | G_CUK15982__46__1 | -

Genes: G_CUK20061__46__1, G_CUJ93555__46__1, G_CUK02944__46__1, G_CUK14987__46__1, G_CUK05698__46__1, G_CUK22383__46__1, G_CUK08143__46__1, G_CUK03999__46__1, G_CUK15982__46__1